One subsystem of AGORA2 Klebsiella pneumoniae 1191100241, a genome-scale metabolic model of Klebsiella pneumoniae 1191100241, version 2.01: 5 reactions and 11 genes.
Reactions are grouped by the subsystem they have in other AGORA2 strains.

- Water + selenomethionine ⇌ 2-Oxobutanoate + Methaneselenol + Ammonium in the cytoplasm. Cystathionine Gamma-Lyase (EC 4.4.1.1), encoded by ISC_RS0122295. KEGG R04770.
- Water + Se-Adenosylselenohomocysteine → Adenosine + Selenohomocysteine in the cytoplasm. Se-Adenosylselenohomocysteine Hydrolase (EC 3.3.1.1), encoded by WP_001351729.1 or WP_002893884.1 or ISC_RS0105035 or WP_004144609.1 or ISC_RS0124570. MetaNetX MNXR4794.
- Selenohomocysteine + L-serine → Water + Selenocystathionine in the cytoplasm. Selanocystathionine Beta-Synthase (EC 4.2.1.22), encoded by ISC_RS0102070 or WP_004150913.1. MetaNetX MNXR4803.
- ATP + Water + Selenide → AMP + hydrogenphosphate + Selenophosphate in the cytoplasm. Selenophosphate Synthase (EC 2.7.9.3), encoded by ISC_RS0126220 or WP_002920552.1. MetaNetX MNXR84186.
- Selenophosphate + L-Seryl-tRNA(Sec) → proton + hydrogenphosphate + L-Selenocysteinyl-tRNA(Sec) in the cytoplasm. selenocysteine synthase (EC 2.9.1.1), encoded by WP_019725024.1.

Subsystem: Selenoamino acid metabolism